One subsystem of Model Exported from COBRA Toolbox (emilpaulitz/PCM), a genome-scale metabolic model of an organism or community that the file does not name: 18 reactions and 14 genes.

reaction | equation | compartment | EC | gene rule | PMID
phytyl-diphosphate:homogentisate phytyltransferase (decarboxylating) | [PR010401] Phytyl_diphosphate + Homogentisate → CO2, carbon dioxide + Diphosphate, Pyrophosphate + 2-Methyl-6-phytylquinol | chloroplast | 2.5.1.115 | At2g18950 | -
S-adenosyl-L-methionine:2-methyl-6-phytyl-1,4-benzoquinol C3-methyltransferase | S-Adenosylmethionine + 2-Methyl-6-phytylquinol ⇌ Adenosylhomocysteine + H+, proton + 2,3-Dimethyl-5-phytylquinol | chloroplast | 2.1.1.295 | At3g63410 | -
S-adenosyl-L-methionine:2-phytyl-1,4-naphthoquinol C-methyltransferase | S-Adenosylmethionine + Demethylphylloquinol ⇌ Adenosylhomocysteine + H+, proton + Phylloquinol | chloroplast | 2.1.1.329 | At1g23360 | -
chorismate hydroxymutase | 2 H+, proton + Chorismate ⇌ Isochorismate | chloroplast | 5.4.4.2 | At1g18870 or At1g74710 | -
2-succinyl-5-enolpyruvyl-6-hydroxy-3-cyclohexene-1-carboxylate synthase | alpha-Ketoglutarate, 2-Oxoglutarate + 2 H+, proton + Isochorismate → CO2, carbon dioxide + 2-Succinyl-5-enolpyruvyl-6-hydroxy-3-cyclohexene-1-carboxylate | chloroplast | 2.2.1.9 | At1g68890/At1g68900 | -
2-succinyl-6-hydroxy-2,4-cyclohexadiene-1-carboxylate synthase | 2-Succinyl-5-enolpyruvyl-6-hydroxy-3-cyclohexene-1-carboxylate → Pyruvate + H+, proton + (1R,6R)-6-Hydroxy-2-succinylcyclohexa-2,4-diene-1-carboxylate | chloroplast | 4.2.99.20 | At1g68890/At1g68900 | -
O-succinylbenzoate:CoA ligase (AMP-forming) | Adenosine 5-triphosphate + CoA + 3 H+, proton + 2-Succinylbenzoate → Diphosphate, Pyrophosphate + Adenosine 5-monophosphate + 2-Succinylbenzoyl-CoA | chloroplast | 6.2.1.26 | At1g30520 | -
4-(2-carboxyphenyl)-4-oxobutanoyl-CoA dehydratase (cyclizing) | 2-Succinylbenzoyl-CoA → H2O, water + 1,4-Dihydroxy-2-naphthoyl-CoA | chloroplast | 4.1.3.36 | GRMZM2G060156_T01.CDS or GRMZM2G060156_T02.CDS | -
NADPH:demethylphylloquinone oxidoreductase | NADPH + H+, proton + 2-Phytyl-1,4-naphthoquinone ⇌ NADP+ + Demethylphylloquinol | chloroplast | 1.6.5.12 | At5g08740 | -
S-adenosyl-L-methionine:6-geranylgeranyl-2-methylbenzene-1,4-diol C3-methyltransferase | S-Adenosylmethionine + 6-Geranylgeranyl-2-methylbenzene-1,4-diol ⇌ Adenosylhomocysteine + H+, proton + 6-Geranylgeranyl-2,3-dimethylbenzene-1,4-diol | chloroplast | 2.1.1.295 | At3g63410 | -
NADH:phylloquinone oxidoreductase | NADH + H+, proton + Phylloquinone → NAD+ + Phylloquinol | chloroplast | 1.6.5.2 | - | -
(1R,6R)-6-hydroxy-2-succinylcyclohexa-2,4-diene-1-carboxylate hydrolyase (2-succinylbenzoate-forming) | (1R,6R)-6-Hydroxy-2-succinylcyclohexa-2,4-diene-1-carboxylate → H2O, water + 2-Succinylbenzoate | chloroplast | 4.2.1.113 | At1g68890/At1g68900 | -
gamma-tocopherol lyase (decyclizing) | 2,3-Dimethyl-5-phytylquinol ⇌ gamma-Tocopherol | chloroplast | 5.5.1.24 | At4g32770 | -
S-adenosyl-L-methionine:gamma-tocopherol 5-O-methyltransferase | S-Adenosylmethionine + gamma-Tocopherol → Adenosylhomocysteine + H+, proton + alpha-Tocopherol | chloroplast | 2.1.1.95 | At1g64970 | -
delta-tocopherol lyase (decyclizing) | 2-Methyl-6-phytylquinol ⇌ delta-Tocopherol | chloroplast | 5.5.1.24 | At4g32770 | -
S-adenosyl-L-methionine:delta-tocopherol 5-O-methyltransferase | S-Adenosylmethionine + delta-Tocopherol → Adenosylhomocysteine + H+, proton + beta-Tocopherol | chloroplast | 2.1.1.95 | At1g64970 | -
geranylgeranyl-diphosphate:homogentisate geranylgeranyltransferase | Geranylgeranyl_diphosphate + Homogentisate → CO2, carbon dioxide + Diphosphate, Pyrophosphate + 6-Geranylgeranyl-2-methylbenzene-1,4-diol | chloroplast | 2.5.1.116 | Os06g0646900 | -
phytyl-diphosphate:2-carboxy-1,4-naphthoquinone phytyltransferase | [PR010401] Phytyl_diphosphate + 2-Carboxy-1,4-naphthoquinone → CO2, carbon dioxide + Diphosphate, Pyrophosphate + 2-Phytyl-1,4-naphthoquinone | chloroplast | 2.5.1.130 | At1g60600 | -

Subsystem: Ubiquinone and other terpenoid-quinone biosynthesis